Path2Models BMID000000141183: Tetracycline biosynthesis
Organism: Francisella sp. (strain TX077308)
1 reaction and 4 genes.
The model assigns no subsystems; reactions are grouped by the KEGG pathway of their KEGG reaction, so a group may be only a fragment of its pathway. Arrows are two-way because the pipeline did not curate directions.

reaction | equation | compartment | EC | gene rule | PMID
Acetyl-CoA:carbon-dioxide ligase (ADP-forming) | H(+) + malonyl-CoA(5-) + ADP + phosphate <-> acetyl-CoA(4-) + ATP + bicarbonate | intracellular | 6.4.1.2 | F7308_0275 or F7308_0731 or F7308_1776 or F7308_1777 | -

Genes: F7308_0275, F7308_0731, F7308_1776, F7308_1777